One subsystem of KBase model GCF_000017145.1, a genome-scale metabolic model of Sinorhizobium medicae WSM419: 9 reactions and 18 genes.
The model file names no subsystems; reactions are grouped by the subsystem or pathway that their identifiers have in BiGG, VMH, KEGG or MetaCyc, so a group may be only a fragment of its pathway.

reaction | equation | compartment | EC | gene rule | PMID
nitrite transport in via proton symport, reversible | H+ [extracellular space] + Nitrite [extracellular space] ⇌ H+ [cytosol] + Nitrite [cytosol] | several | - | Smed_3690 | -
Cadmium-translocating P-type ATPase | H2O [cytosol] + ATP [cytosol] + Cd2+ [cytosol] → ADP [cytosol] + Phosphate [cytosol] + H+ [cytosol] + Cd2+ [extracellular space] | several | 3.6.3.3, 3.6.3.46, 3.A.3.-.- | Smed_4897 and Smed_3336 | -
phosphate-transporting ATPase | H2O [cytosol] + ATP [cytosol] + Phosphate [extracellular space] ⇌ ADP [cytosol] + 2 Phosphate [cytosol] + H+ [cytosol] | several | 3.6.3.27, 3.A.1.7.-, 7.3.2.1 | Smed_0122 and Smed_0120 and Smed_0119 and Smed_0121 | -
zinc transport via ABC system | H2O [cytosol] + ATP [cytosol] + Zn2+ [extracellular space] → ADP [cytosol] + Phosphate [cytosol] + Zn2+ [cytosol] + H+ [cytosol] | several | 3.A.1.15.-, 7.2.2.s | Smed_1696 and Smed_1697 and Smed_1695 | -
K(+)-importing ATPase | H2O [cytosol] + ATP [cytosol] + K+ [extracellular space] → ADP [cytosol] + Phosphate [cytosol] + H+ [cytosol] + K+ [cytosol] | several | 3.6.3.10, 3.6.3.12, 7.2.2.d | Smed_5359 or Smed_5358 or Smed_5360 | -
sulfate-transporting ATPase | H2O [cytosol] + ATP [cytosol] + Sulfate [extracellular space] → ADP [cytosol] + Phosphate [cytosol] + Sulfate [cytosol] + H+ [cytosol] | several | 3.6.3.25 | Smed_5896 and Smed_4544 and Smed_4542 and Smed_4543 and Smed_4541 | -
ATP phosphohydrolase (ferric-ion-transporting) | H2O [cytosol] + ATP [cytosol] + fe3 [extracellular space] → ADP [cytosol] + Phosphate [cytosol] + H+ [cytosol] + fe3 [cytosol] | several | 3.6.3.30, 7.2.2.e | - | -
Mercury (Hg+2) ABC transporter | H2O [cytosol] + ATP [cytosol] + Hg2+ [cytosol] → ADP [cytosol] + Phosphate [cytosol] + H+ [cytosol] + Hg2+ [extracellular space] | several | - | Smed_4897 and Smed_3336 | -
thiosulfate transport via ABC system | H2O [cytosol] + ATP [cytosol] + H2S2O3 [extracellular space] → ADP [cytosol] + Phosphate [cytosol] + H+ [cytosol] + H2S2O3 [cytosol] | several | 3.6.3.25, 7.3.2.d | (Smed_4544 and Smed_5896) or Smed_4541 | -

Subsystem: Inorganic Ion Transport and Metabolism